Lactobacillus agilis strain UMNLA7 (Tjmoutinho/Lactobacillus): Fructose and mannose metabolism
Organism: Ligilactobacillus agilis
8 reactions and 8 genes.
The model file names no subsystems; reactions are grouped by the subsystem or pathway that their identifiers have in BiGG, VMH, KEGG or MetaCyc, so a group may be only a fragment of its pathway.

1. D-sorbitol-6-phosphate:NAD 2-oxidoreductase (rxn03886_c), EC 1.1.1.140
   NAD + Sorbitol 6-phosphate <=> NADH + H+ + D-fructose-6-phosphate  (cytosol)
   Genes: 1601_._6_._peg_._158 or 1601_._6_._peg_._158

2. ATP:6-deoxy-L-galactose 1-phosphotransferase (rxn02262_c), EC 2.7.1.52
   ATP + L-Fucose <=> ADP + H+ + L-Fucose 1-phosphate  (cytosol)
   Genes: 1601_._6_._peg_._46

3. ATP:D-fructose 1-phosphotransferase (rxn00627_c), EC 2.7.1.3
   ATP + D-Fructose <=> ADP + H+ + D-fructose-1-phosphate  (cytosol)
   Genes: 1601_._6_._peg_._488

4. ATP:D-fructose-1-phosphate 6-phosphotransferase (rxn01492_c), EC 2.7.1.56
   ATP + D-fructose-1-phosphate <=> ADP + H+ + D-fructose-1,6-bisphosphate  (cytosol)
   Genes: 1601_._6_._peg_._46 or 1601_._6_._peg_._1024

5. D-Fructose 1-phosphate D-glyceraldehyde-3-phosphate-lyase (rxn01870_c), EC 4.1.2.13
   D-fructose-1-phosphate <=> Glycerone-phosphate + D-Glyceraldehyde  (cytosol)
   Genes: 1601_._6_._peg_._389

6. L-Rhamnulose-1-phosphate lactaldehyde-lyase (rxn01621_c), EC 4.1.2.19
   L-Rhamnulose 1-phosphate <=> Glycerone-phosphate + L-Lactaldehyde  (cytosol)
   Genes: 1601_._6_._peg_._1617

7. ATP:D-glyceraldehyde 3-phosphotransferase (rxn00780_c), EC 2.7.1.28
   ATP + D-Glyceraldehyde <=> ADP + H+ + Glyceraldehyde3-phosphate  (cytosol)
   Genes: 1601_._6_._peg_._1749

8. D-Mannose 6-phosphate 1,6-phosphomutase (rxn01329_c), EC 5.4.2.8
   D-mannose-6-phosphate <=> D-Mannose1-phosphate  (cytosol)
   Genes: 1601_._6_._peg_._1361

Genes: 1601_._6_._peg_._1749, 1601_._6_._peg_._46, 1601_._6_._peg_._1024, 1601_._6_._peg_._158, 1601_._6_._peg_._488, 1601_._6_._peg_._389, 1601_._6_._peg_._1617, 1601_._6_._peg_._1361